One subsystem of Model Exported from COBRA Toolbox (yms-xjtu/gsmmv1), a genome-scale metabolic model of an organism or community that the file does not name: 17 reactions and 8 genes.

1. GTP 7,8-8,9-dihydrolase, EC 3.5.4.16
   H2O + GTP -> H+ + Formate + 7,8-Dihydroneopterin 3'-triphosphate  (cytosol)
   Genes: TX73_RS17535

2. formamidopyrimidine nucleoside triphosphate amidohydrolase, EC 3.5.4.16
   H2O + Formamidopyrimidine nucleoside triphosphate <-> H+ + Formate + 2,5-Diaminopyrimidine nucleoside triphosphate  (cytosol)
   Genes: TX73_RS17535

3. 2,5-Diaminopyrimidine nucleoside triphosphate mutase, EC 3.5.4.16
   2,5-Diaminopyrimidine nucleoside triphosphate <-> 2,5-Diamino-6-(5'-triphosphoryl-3',4'-trihydroxy-2'-oxopentyl)- amino-4-oxopyrimidine  (cytosol)
   Genes: TX73_RS17535

4. 2-Amino-4-hydroxy-6-(erythro-1,2,3-trihydroxypropyl) dihydropteridine triphosphate hydrolase, EC 3.5.4.16
   2,5-Diamino-6-(5'-triphosphoryl-3',4'-trihydroxy-2'-oxopentyl)- amino-4-oxopyrimidine -> H2O + 7,8-Dihydroneopterin 3'-triphosphate  (cytosol)
   Genes: TX73_RS17535

5. 2-Amino-4-hydroxy-6-(erythro-1,2,3-trihydroxypropyl) dihydropteridine triphosphate phosphohydrolase (alkaline optimum), EC 3.1.3.1
   3 H2O + 7,8-Dihydroneopterin 3'-triphosphate -> 3 Phosphate + 3 H+ + Dihydroneopterin  (cytosol)
   Genes: TX73_RS02035 or TX73_RS23440

6. 2-amino-4-hydroxy-6-(D-erythro-1,2,3-trihydroxypropyl)-7,8-dihydropteridine glycolaldehyde-lyase, EC 4.1.2.25
   Dihydroneopterin <-> Glycolaldehyde + 6-hydroxymethyl dihydropterin  (cytosol)
   Genes: TX73_RS09455

7. ATP:2-amino-4-hydroxy-6-hydroxymethyl-7,8-dihydropteridine 6'-pyrophosphotransferase, EC 2.7.6.3
   ATP + 6-hydroxymethyl dihydropterin -> AMP + H+ + 2-Amino-4-hydroxy-6-hydroxymethyl-7-8-dihydropteridinediphosphate  (cytosol)
   Genes: TX73_RS09450

8. 2-amino-4-hydroxy-6-hydroxymethyl-7,8-dihydropteridine-diphosphate:4-aminobenzoate 2-amino-4-hydroxydihydropteridine-6-methenyltransferase, EC 2.5.1.15
   ABEE + 2-Amino-4-hydroxy-6-hydroxymethyl-7-8-dihydropteridinediphosphate -> PPi + H+ + Dihydropteroate  (cytosol)
   Genes: TX73_RS09460 or TX73_RS09450

9. 7,8-dihydropteroate:L-glutamate ligase (ADP-forming), EC 6.3.2.12, 6.3.2.17
   ATP + L-Glutamate + Dihydropteroate -> ADP + Phosphate + H+ + Dihydrofolate  (cytosol)
   Genes: TX73_RS00375

10. 5,6,7,8-Tetrahydrofolate:NADP+ oxidoreductase, EC 1.5.1.3
   NADP + Tetrahydrofolate <-> NADPH + H+ + Dihydrofolate  (cytosol)
   Genes: TX73_RS18085

11. Dihydrofolate:NADP+ oxidoreductase, EC 1.5.1.3
   NADP + Dihydrofolate <-> NADPH + H+ + Folate  (cytosol)
   Genes: TX73_RS18085

12. 2-amino-4-hydroxy-6-hydroxymethyl-7,8-dihydropteridine:4-aminobenzoate 2-amino-4-hydroxydihydropteridine-6-methenyltransferase, EC 2.5.1.15
   ABEE + 6-hydroxymethyl dihydropterin <-> H2O + Dihydropteroate  (cytosol)
   Genes: TX73_RS09460 or TX73_RS09450

13. GTP 8,9-hydrolase, EC 3.5.4.16
   H2O + GTP -> Formamidopyrimidine nucleoside triphosphate  (cytosol)
   Genes: TX73_RS17535

14. chorismate:L-glutamine aminotransferase, EC 2.6.1.85
   L-Glutamine + Chorismate <-> L-Glutamate + ADC  (cytosol)

15. Tetrahydrofolate:L-glutamate gamma-ligase (ADP-forming), EC 6.3.2.17
   ATP + L-Glutamate + Tetrahydrofolate <-> ADP + Phosphate + H+ + THF-L-glutamate  (cytosol)
   Genes: TX73_RS00375

16. 4-amino-4-deoxychorismate pyruvate-lyase, EC 4.1.3.38
   ADC -> Pyruvate + H+ + ABEE  (cytosol)

17. Tetrahydrofolate NADP oxidoreductase, EC 1.5.1.3
   NADP + Tetrahydrofolate -> NADPH + 3 H+ + Folate  (cytosol)
   Genes: TX73_RS18085

Genes: TX73_RS17535, TX73_RS02035, TX73_RS23440, TX73_RS09455, TX73_RS09450, TX73_RS09460, TX73_RS00375, TX73_RS18085

Subsystem: Folate biosynthesis